One subsystem of EMBL GEMs Gemmiger formicilis ATCC 27749, a genome-scale metabolic model of Gemmiger formicilis ATCC 27749: 3 reactions and 3 genes.
The model file names no subsystems; reactions are grouped by the subsystem or pathway that their identifiers have in BiGG, VMH, KEGG or MetaCyc, so a group may be only a fragment of its pathway.

1. Adenylate kinase (Inorganic triphosphate), EC 2.7.4.3
   AMP + Inorganic triphosphate ⇌ ADP + Diphosphate  (cytosol)
   Genes: ACDE48_RS03345

2. CTP synthase  NH3, EC 6.3.4.2
   ATP + Ammonium + UTP → ADP + CTP + 2 H+ + Phosphate  (cytosol)
   Genes: WP_078784460.1

3. 5-Methylcytosine aminohydrolase, EC 3.5.4.1
   H+ + H2O + 5-Methylcytosine ⇌ Ammonium + Thymine  (cytosol)
   Genes: ACDE48_RS13050

Subsystem: Nucleotide Metabolism